Reactions with no subsystem in Brachyspira murdochii (strain ATCC 51284 / DSM 12563 / 56-150) (part 2 of 4)
Subsystem of Path2Models BMID000000140436, a genome-scale metabolic model of Brachyspira murdochii (strain ATCC 51284 / DSM 12563 / 56-150). It holds 547 reactions and 287 genes.

reaction | equation | compartment | EC | gene rule | PMID
MNXR22349_i | NADH(2-) + H2O ⇌ (6R)-6beta-hydroxy-1,4,5,6-tetrahydronicotinamide adenine dinucleotide | intracellular | - | - | -
MNXR22348_i | NADH(2-) + H2O ⇌ (6S)-6beta-hydroxy-1,4,5,6-tetrahydronicotinamide adenine dinucleotide | intracellular | - | - | -
MNXR16261_i: 3-Methylbutanol:NAD(P) oxidoreductase | H(+) + NADH(2-) + 3-methylbutanal ⇌ isoamylol + NAD(+) | intracellular | 1.1.1.1, 1.1.1.265 | MetaCyc_GHIV_1398_MONOMER | -
MNXR22689_i | H(+) + NADH(2-) + 3-indoleglycolaldehyde ⇌ NAD(+) + indole-3-glycol | intracellular | 1.1.1.1 | MetaCyc_GHIV_1398_MONOMER | -
MNXR22890_i | H(+) + NADH(2-) + isobutyraldehyde ⇌ isobutanol + NAD(+) | intracellular | 1.1.1.1 | MetaCyc_GHIV_1398_MONOMER | -
MNXR22908_i | H(+) + NADH(2-) + 2-methylbutanal ⇌ 2-methylbutan-1-ol + NAD(+) | intracellular | 1.1.1.1 | MetaCyc_GHIV_1398_MONOMER | -
MNXR21032_i | H(+) + NADH(2-) + (5-hydroxyindol-3-yl)acetaldehyde ⇌ NAD(+) + 5-hydroxytryptophol | intracellular | 1.1.1.1 | MetaCyc_GHIV_1398_MONOMER | -
MNXR21033_i | H(+) + 5-hydroxytryptophol sulfate + adenosine 3',5'-bisphosphate ⇌ 3'-phosphoadenosine-5'-phosphosulfate + 5-hydroxytryptophol | intracellular | 2.8.2.1 | MetaCyc_GHIV_1483_MONOMER or MetaCyc_GHIV_1854_MONOMER | -
MNXR62276_i | H(+) + N-acetyl-serotonin sulfate + adenosine 3',5'-bisphosphate ⇌ 3'-phosphoadenosine-5'-phosphosulfate + N-acetylserotonin | intracellular | 2.8.2.1 | MetaCyc_GHIV_1483_MONOMER or MetaCyc_GHIV_1854_MONOMER | -
MNXR58524_i: 3'-Phosphoadenylylsulfate:phenol sulfotransferase | phenol + 3'-phosphoadenosine-5'-phosphosulfate ⇌ aryl sulfate + adenosine 3',5'-bisphosphate | intracellular | 2.8.2.1 | MetaCyc_GHIV_1483_MONOMER or MetaCyc_GHIV_1854_MONOMER | -
MNXR59435_i: Arylsulfate:phenol sulfotransferase | aryl sulfate + phenol ⇌ aryl sulfate + phenol | intracellular | 2.8.2.22 | MetaCyc_GHIV_1483_MONOMER or MetaCyc_GHIV_1854_MONOMER | -
MNXR59230_i: aryl-sulfate sulfohydrolase | H(+) + phenol + sulfate ⇌ aryl sulfate + H2O | intracellular | 3.1.6.1 | MetaCyc_GHIV_154_MONOMER | -
MNXR1767_i | H(+) + dopamine 3-O-sulfate + adenosine 3',5'-bisphosphate ⇌ dopamine + 3'-phosphoadenosine-5'-phosphosulfate | intracellular | 2.8.2.1 | MetaCyc_GHIV_1483_MONOMER or MetaCyc_GHIV_1854_MONOMER | -
MNXR20941_i | H(+) + adenosine 3',5'-bisphosphate + thyroxine sulfate(1-) ⇌ 3'-phosphoadenosine-5'-phosphosulfate + thyroxine | intracellular | 2.8.2.1 | MetaCyc_GHIV_1483_MONOMER or MetaCyc_GHIV_1854_MONOMER | -
MNXR21030_i | H(+) + serotonin O-sulfate + adenosine 3',5'-bisphosphate ⇌ serotonin + 3'-phosphoadenosine-5'-phosphosulfate | intracellular | 2.8.2.1 | MetaCyc_GHIV_1483_MONOMER or MetaCyc_GHIV_1854_MONOMER | -
MNXR62275_i | H(+) + 6-sulfatoxymelatonin + adenosine 3',5'-bisphosphate ⇌ 3'-phosphoadenosine-5'-phosphosulfate + 6-hydroxymelatonin | intracellular | 2.8.2.1 | MetaCyc_GHIV_1483_MONOMER or MetaCyc_GHIV_1854_MONOMER | -
MNXR5132_i | H(+) + adenosine 3',5'-bisphosphate + triiodothyronine sulfate ⇌ 3,3',5-triiodo-L-thyronine + 3'-phosphoadenosine-5'-phosphosulfate | intracellular | 2.8.2.1 | MetaCyc_GHIV_1483_MONOMER or MetaCyc_GHIV_1854_MONOMER | -
MNXR61938_i | DNA + NAD(+) + (deoxynucleotides)(m) ⇌ AMP + beta-nicotinamide D-ribonucleotide + (deoxynucleotides)(m) | intracellular | 6.5.1.2 | MetaCyc_GHIV_1501_MONOMER | -
MNXR11142_i | H(+) + NADH(2-) + D-proline zwitterion ⇌ 5-aminopentanoate + NAD(+) | intracellular | 1.21.4.-, 1.21.4.1 | MetaCyc_GHIV_2767_MONOMER or MetaCyc_GHIV_2768_MONOMER | -
RXN0-7024 | (-)-ureidoglycolate + NAD(+) ⇌ oxalurate + NADH(2-) + H(+) | intracellular | - | MetaCyc_GHIV_1820_MONOMER | -
MNXR23378_i | H(+) + NADH(2-) + a [glycine-cleavage complex H protein] N6-lipoyl-L-lysine ⇌ a [glycine-cleavage complex H protein] N6-dihydrolipoyl-L-lysine + NAD(+) | intracellular | 1.8.1.4 | - | -
MNXR20390_i | a [glycine-cleavage complex H protein] N6-aminomethyldihydrolipoyl-L-lysine + (6S)-5,6,7,8-tetrahydrofolate ⇌ a [glycine-cleavage complex H protein] N6-dihydrolipoyl-L-lysine + NH4(+) + (6R)-5,10-methylenetetrahydrofolate | intracellular | 2.1.2.10 | - | -
MNXR14767_i: Cystathionine L-homocysteine-lyase (deaminating) | H2O + cystathionine ⇌ homocysteine zwitterion + NH4(+) + pyruvate | intracellular | 4.4.1.8 | Bmur_0264 | -
MNXR63351_i | 2 H(+) + H2O + dioxygen + 4-Imidazolone-5-propanoate ⇌ NH4(+) + formate + 4-oxoglutaramate | intracellular | - | - | -
MNXR22734_i | ADP + an N10-formyl-tetrahydrofolate + phosphate ⇌ a tetrahydrofolate-glutamate + ATP + formate | intracellular | 6.3.4.3 | MetaCyc_GHIV_2159_MONOMER | -
MNXR22864_i | H2O + formyl-isoglutamine ⇌ formate + L-isoglutamine | intracellular | - | - | -
MNXR55423_i: R09094 | H(+) + formate ⇌ CO(2) + H2 | intracellular | - | - | -
MNXR63219_i | H(+) + a 2(R)-hydroperoxy fatty acid ⇌ CO(2) + H2O + fatty aldehyde | intracellular | - | - | -
MNXR55115_i | H(+) + H(+) + 3-ureido-isobutyrate + H2O ⇌ CO(2) + NH4(+) + (R)-3-aminoisobutyric acid zwitterion | intracellular | 3.5.1.6 | - | -
MNXR24112_i | H(+) + pyruvate + a [pyruvate dehydrogenase E2 protein] N6-lipoyl-L-lysine ⇌ CO(2) + a [pyruvate dehydrogenase E2 protein] N6-S-acetyldihydrolipoyl-L-lysine | intracellular | 1.2.4.1 | - | -
MNXR62612_i | Thiamine diphosphate + a [pyruvate dehydrogenase E2 protein] N6-S-acetyldihydrolipoyl-L-lysine ⇌ a [pyruvate dehydrogenase E2 protein] N6-lipoyl-L-lysine + 2-Hydroxyethyl-ThPP | intracellular | - | - | -
MNXR56370_i: 2-Acetolactate pyruvate-lyase (carboxylating) | pyruvate + 2-Hydroxyethyl-ThPP ⇌ H(+) + 2-acetyllactate + Thiamine diphosphate | intracellular | 2.2.1.6 | Bmur_0127 or Bmur_2216 or Bmur_2217 | -
MNXR63788_i | H(+) + a palmitoyl-[acp] + malonyl-CoA ⇌ a 3-oxo-stearoyl-[acp] + CoA + CO(2) | intracellular | 2.3.1.41 | MetaCyc_GHIV_438_MONOMER or MetaCyc_GHIV_1210_MONOMER or MetaCyc_GHIV_1656_MONOMER | -
RXN3O-1803 | a palmitoyl-[acp] + a malonyl-[acp] ⇌ a 3-oxo-stearoyl-[acp] + CO(2) + holo-[acyl-carrier protein] | intracellular | - | MetaCyc_GHIV_438_MONOMER | -
MNXR23932_i | H(+) + a 3-oxo-stearoyl-[acp] + NADPH ⇌ a (R)-3-hydroxystearoyl-[acp] + NADP(+) | intracellular | 1.1.1.100 | MetaCyc_GHIV_2708_MONOMER | -
MNXR23933_i | a trans-octadec-2-enoyl-[acp] + H2O ⇌ a (R)-3-hydroxystearoyl-[acp] | intracellular | 4.2.1.59 | - | -
MNXR64017_i | H(+) + a cis,cis-delta15,33-3-oxo-C52:2-[acp] + NADPH ⇌ a cis,cis-delta15,33-3-hydroxy C52:2-[acp] + NADP(+) | intracellular | 1.1.1.100 | MetaCyc_GHIV_2708_MONOMER | -
MNXR64080_i | H(+) + a cis-delta5-3-oxo-C24:1-[acp] + NADPH ⇌ a cis-delta5-3-hydroxyC24:1-[acp] + NADP(+) | intracellular | 1.1.1.100 | MetaCyc_GHIV_2708_MONOMER | -
MNXR64056_i | H(+) + a cis,cis-delta7,25-3-oxo-C44:2-[acp] + NADPH ⇌ a cis,cis-delta7,25-3-hydroxyC44:2-[acp] + NADP(+) | intracellular | 1.1.1.100 | MetaCyc_GHIV_2708_MONOMER | -
MNXR62742_i | H(+) + NADPH + a 3-oxo-docosapentaenoyl [acp] ⇌ NADP(+) + 3R-hydroxy-docosapentaenoyl [acp] | intracellular | 1.1.1.100 | MetaCyc_GHIV_2708_MONOMER | -
MNXR20969_i | H(+) + a 3-oxo-cis-Δ9-hexadecenoyl-[acp] + NADPH ⇌ a 3R-hydroxy cis Δ9-hexadecenoyl-[acp] + NADP(+) | intracellular | 1.1.1.100 | MetaCyc_GHIV_2708_MONOMER | -
MNXR20970_i | a 3R-hydroxy cis Δ9-hexadecenoyl-[acp] ⇌ a trans-Δ3-cis-Δ9-hexadecenoyl-[acp] + H2O | intracellular | 4.2.1.59 | - | -
MNXR20971_i | H(+) + a trans-Δ3-cis-Δ9-hexadecenoyl-[acp] + NADPH ⇌ NADP(+) + a palmitoleoyl-[acp] | intracellular | 1.3.1.10 | - | -
MNXR23864_i | H(+) + NADPH + a 3-oxo-hexanoyl-[acp] ⇌ an (R)-3-hydroxyhexanoyl-[acp] + NADP(+) | intracellular | 1.1.1.100 | MetaCyc_GHIV_2708_MONOMER | -
MNXR23865_i | H2O + a trans hex-2-enoyl-[acp] ⇌ an (R)-3-hydroxyhexanoyl-[acp] | intracellular | 4.2.1.59 | - | -
MNXR62733_i | H(+) + NADPH + 3-oxo-eicosatrienoyl-CoA ⇌ NADP(+) + 3-hydroxy-eicosatrienoyl-CoA | intracellular | 1.1.1.100 | MetaCyc_GHIV_2708_MONOMER | -
MNXR23861_i | H(+) + NADPH + an acetoacetyl-[acp] ⇌ NADP(+) + a (R)-3-hydroxybutanoyl-[acp] | intracellular | 1.1.1.100 | MetaCyc_GHIV_2708_MONOMER | -
MNXR20006_i | H2O + a crotonyl-[acp] ⇌ a (R)-3-hydroxybutanoyl-[acp] | intracellular | 4.2.1.59 | - | -
MNXR64075_i | H(+) + a cis,cis-delta11,23-3-oxo-C42:2-[acp] + NADPH ⇌ a cis,cis-delta11,23-3-hydroxyC42:2-[acp] + NADP(+) | intracellular | 1.1.1.100 | MetaCyc_GHIV_2708_MONOMER | -
MNXR23874_i | H(+) + NADPH + a 3-oxo-dodecanoyl-[acp] ⇌ a (R)-3-hydroxydodecanoyl-[acp] + NADP(+) | intracellular | 1.1.1.100 | MetaCyc_GHIV_2708_MONOMER | -
MNXR23875_i | H2O + a trans dodec-2-enoyl-[acp] ⇌ a (R)-3-hydroxydodecanoyl-[acp] | intracellular | 4.2.1.59 | - | -
MNXR64058_i | H(+) + a cis,cis-delta5,17-3-oxo-C36:2-[acp] + NADPH ⇌ a cis,cis-delta5,17-3-hydroxyC36:2[acp] + NADP(+) | intracellular | 1.1.1.100 | MetaCyc_GHIV_2708_MONOMER | -
MNXR64025_i | H(+) + a cis,cis-delta17,35-3-oxo-C54:2-[acp] + NADPH ⇌ a cis,cis-delta17,35-3-hydroxyC54:2-[acp] + NADP(+) | intracellular | 1.1.1.100 | MetaCyc_GHIV_2708_MONOMER | -
MNXR23871_i | H(+) + NADPH + a 3-oxo-decanoyl-[acp] ⇌ NADP(+) + an (R)-3-hydroxydecanoyl-[acp] | intracellular | 1.1.1.100 | MetaCyc_GHIV_2708_MONOMER | -
MNXR20342_i | H2O + a trans-Δ2-decenoyl-[acp] ⇌ an (R)-3-hydroxydecanoyl-[acp] | intracellular | 4.2.1.59 | MetaCyc_GHIV_443_MONOMER | -
MNXR64037_i | H(+) + a cis,cis-delta9,21-3-oxo-C40:2-[acp] + NADPH ⇌ a cis,cis-delta9,21-3-hydroxyC40:2-[acp] + NADP(+) | intracellular | 1.1.1.100 | MetaCyc_GHIV_2708_MONOMER | -
MNXR23868_i | H(+) + NADPH + a 3-oxo-octanoyl-[acp] ⇌ a (R)-3-hydroxyoctanoyl-[acp] + NADP(+) | intracellular | 1.1.1.100 | MetaCyc_GHIV_2708_MONOMER | -
MNXR20007_i | H2O + a trans oct-2-enoyl-[acp] ⇌ a (R)-3-hydroxyoctanoyl-[acp] | intracellular | 4.2.1.59 | - | -
MNXR64011_i | H(+) + a cis,cis-delta13,31-3-oxo-C50:2-[acp] + NADPH ⇌ a cis,cis-delta13,31-3-hydroxy C50:2-[acp] + NADP(+) | intracellular | 1.1.1.100 | MetaCyc_GHIV_2708_MONOMER | -
MNXR24130_i | H(+) + a 3-oxo-cis-Δ5-dodecenoyl-[acp] + NADPH ⇌ a 3R-hydroxy cis Δ5-dodecenoyl-[acp] + NADP(+) | intracellular | 1.1.1.100 | MetaCyc_GHIV_2708_MONOMER | -
MNXR24131_i | a trans-Δ3-cis-Δ5-dodecenoyl-[acp] + H2O ⇌ a 3R-hydroxy cis Δ5-dodecenoyl-[acp] | intracellular | 4.2.1.59 | MetaCyc_GHIV_1124_MONOMER | -
MNXR23878_i | H(+) + NADPH + a 3-oxo-myristoyl-[acp] ⇌ NADP(+) + an (3R)-3-hydroxymyristoyl-[acp] | intracellular | 1.1.1.100 | MetaCyc_GHIV_2708_MONOMER | -
MNXR64073_i | H(+) + a cis,cis-delta9,27-3-oxo-C46:2-[acp] + NADPH ⇌ a cis,cis-delta9,27-3-hydroxyC46:2-[acp] + NADP(+) | intracellular | 1.1.1.100 | MetaCyc_GHIV_2708_MONOMER | -
MNXR64065_i | H(+) + a cis,cis-delta15,27-3-oxo-C46:2-[acp] + NADPH ⇌ a cis,cis-delta15,27-3-hydroxyC46:2-[acp] + NADP(+) | intracellular | 1.1.1.100 | MetaCyc_GHIV_2708_MONOMER | -
MNXR64059_i | H(+) + a cis,cis-delta19,37-3-oxo-C56:2-[acp] + NADPH ⇌ a cis,cis-delta19,37-3-hydroxy-C56:2-[acp] + NADP(+) | intracellular | 1.1.1.100 | MetaCyc_GHIV_2708_MONOMER | -
MNXR64051_i | H(+) + a cis-delta15-3-oxo-C34:1-[acp] + NADPH ⇌ a cis-delta15-3-hydroxyC34:1-[acp] + NADP(+) | intracellular | 1.1.1.100 | MetaCyc_GHIV_2708_MONOMER | -
MNXR64039_i | H(+) + a cis-delta13-3-oxo-C32:1-[acp] + NADPH ⇌ a cis-delta13-3-hydroxyC32:1-[acp] + NADP(+) | intracellular | 1.1.1.100 | MetaCyc_GHIV_2708_MONOMER | -
MNXR23888_i | H(+) + a 3-oxo-petroslinoyl-[acp] + NADPH ⇌ a (R)-3-hydroxypetroselinoyl-[acp] + NADP(+) | intracellular | 1.1.1.100 | MetaCyc_GHIV_2708_MONOMER | -
MNXR23889_i | a petrosel-2-enoyl-[acp] + H2O ⇌ a (R)-3-hydroxypetroselinoyl-[acp] | intracellular | 4.2.1.- | - | -
MNXR19616_i | H(+) + NADPH + a 3-oxoacyl-[acp] ⇌ NADP(+) + a (3R)-3-hydroxyacyl-[acyl-carrier protein] | intracellular | 1.1.1.100 | MetaCyc_GHIV_2708_MONOMER | -
MNXR19611_i | H2O + a trans-2-enoyl-[acyl-carrier protein] ⇌ a (3R)-3-hydroxyacyl-[acyl-carrier protein] | intracellular | 4.2.1.59 | MetaCyc_GHIV_1124_MONOMER | -
MNXR21506_i | H(+) + a 3-oxo-glutaryl-[acp] methyl ester + NADPH ⇌ a 3R-hydroxyglutaryl-[acp] methyl ester + NADP(+) | intracellular | 1.1.1.100 | - | -
MNXR62989_i | H(+) + NADPH + 3-oxo-docosapentaenoyl-CoA ⇌ NADP(+) + 3-hydroxy-docosapentaenoyl-CoA | intracellular | 1.1.1.100 | MetaCyc_GHIV_2708_MONOMER | -
MNXR3146_i | H(+) + (S)-2-hydroxy-2-ethyl-3-oxobutanoate + NADPH ⇌ (2R,3R)-2,3-dihydroxy-3-methylpentanoate + NADP(+) | intracellular | 1.1.1.86 | MetaCyc_GHIV_2252_MONOMER | -
MNXR24381_i | a (1'-hydroxy-3',5'-dioxo-2'-(3''-oxobutanoyl)cyclohexyl)-3,5-dioxohexanethioate-[PKS-acp] + NADPH ⇌ a (1',5'-dihydroxy-3'-oxo-2'-(3''-oxobutanoyl)cyclohexyl)-3,5-dioxohexanethioate-[PKS-acp] + NADP(+) | intracellular | 1.3.1.- | MetaCyc_GHIV_450_MONOMER or MetaCyc_GHIV_451_MONOMER or MetaCyc_GHIV_715_MONOMER or MetaCyc_GHIV_1804_MONOMER or MetaCyc_GHIV_2414_MONOMER or MetaCyc_GHIV_2549_MONOMER | -
MNXR62581_i | H(+) + plastoquinone-9 + NADPH ⇌ plastoquinol-9 + NADP(+) | intracellular | 1.6.5.2 | - | -
MNXR37885_i | CO(2) + a 3-oxo-palmitoyl-[acp] + holo-[acyl-carrier protein] ⇌ a myristoyl-[acp] + a malonyl-[acp] | intracellular | 2.3.1.41 | MetaCyc_GHIV_1210_MONOMER or MetaCyc_GHIV_1656_MONOMER | -
MNXR63797_i | H(+) + a myristoyl-[acp] + malonyl-CoA ⇌ CoA + CO(2) + a 3-oxo-palmitoyl-[acp] | intracellular | 2.3.1.41 | MetaCyc_GHIV_438_MONOMER or MetaCyc_GHIV_1210_MONOMER or MetaCyc_GHIV_1656_MONOMER | -
MNXR62231_i | 2-Hydroxymuconate semialdehyde + CO(2) ⇌ H(+) + H(+) + 2-hydroxy-5-carboxymuconate-6-semialdehyde | intracellular | - | - | -
MNXR21085_i | H(+) + 2-hydroxy-5-carboxymuconate-6-semialdehyde ⇌ 3,4-dihydroxybenzoate + dioxygen | intracellular | - | - | -
MNXR22215_i | 2 Fe(2+) + 2 dioxygen ⇌ 2 Fe(3+) + 2 superoxide | intracellular | - | - | -
MNXR62621_i | H(+) + Fe(2+) + hydrogen peroxide ⇌ Fe(3+) + H2O + hydroxyl | intracellular | - | - | -
MNXR62372_i | H(+) + 8-oxo-dGTP ⇌ dGTP(3-) + hydroxyl | intracellular | - | - | -
MNXR62371_i | H(+) + 8-oxo-GTP ⇌ GTP + hydroxyl | intracellular | - | - | -
MNXR24366_i | H2O + dGTP(3-) + an oxidized flavodoxin ⇌ a reduced flavodoxin + GTP | intracellular | - | - | -
MNXR24365_i | H2O + dATP + an oxidized flavodoxin ⇌ ATP + a reduced flavodoxin | intracellular | - | - | -
MNXR62120_i | H2O + 2'-deoxyribonucleoside triphosphate + an oxidized flavodoxin ⇌ a reduced flavodoxin + ribonucleoside triphosphate | intracellular | - | MetaCyc_GHIV_2747_MONOMER | -
MNXR24363_i | H2O + dCTP(3-) + an oxidized flavodoxin ⇌ a reduced flavodoxin + CTP(3-) | intracellular | - | - | -
MNXR24364_i | H2O + an oxidized flavodoxin + dUTP(3-) ⇌ UTP (3-) + a reduced flavodoxin | intracellular | - | - | -
MNXR14429_i | H(+) + 2 H(+) + UMP(2-) + 2 phosphate ⇌ UTP (3-) + 2 H2O | intracellular | 3.1.3.2, 3.6.1.29, 3.6.1.5 | - | -
MNXR57146_i: CTP:N-acylneuraminate cytidylyltransferase | diphosphate(3-) + CMP-N-acyl-beta-neuraminate ⇌ N-acylneuraminate + CTP(3-) | intracellular | 2.7.7.43 | MetaCyc_GHIV_254_MONOMER | -
MNXR9881_i | 2 H2O + CTP(3-) ⇌ H(+) + 2 H(+) + CMP + 2 phosphate | intracellular | 3.6.1.5 | - | -
MNXR63932_i | H(+) + a 1,2-diacylglycerol-3-phosphate + CTP(3-) ⇌ diphosphate(3-) + a CDP-2,3,4-saturated-diacylglycerol | intracellular | 2.7.7.41 | MetaCyc_GHIV_2629_MONOMER | -
MNXR36946_i | H2O + ribonucleoside triphosphate ⇌ H(+) + diphosphate(3-) + a nucleoside monophosphate | intracellular | 3.6.1.19 | MetaCyc_GHIV_2262_MONOMER | -
MNXR61655_i | H2O + a RNA-DNA hybrid ⇌ DNA + a nucleoside monophosphate | intracellular | 3.1.26.4 | MetaCyc_GHIV_323_MONOMER or MetaCyc_GHIV_2023_MONOMER | -
MNXR36394_i: 5'-ribonucleotide phosphohydrolase | H2O + a nucleoside monophosphate ⇌ ribonucleoside + phosphate | intracellular | 3.1.3.31, 3.1.3.5 | MetaCyc_GHIV_589_MONOMER or MetaCyc_GHIV_1012_MONOMER or MetaCyc_GHIV_2794_MONOMER | -
MNXR36848_i | a nucleoside monophosphate ⇌ RNase II degradation substrate mRNA | intracellular | 3.1.13.1 | MetaCyc_GHIV_431_MONOMER or MetaCyc_GHIV_1023_MONOMER | -
MNXR37998_i | a tRNA precursor with a 5' extension and a long 3' trailer ⇌ a tRNA precursor with a 5' extension and a short 3' extension + a nucleoside monophosphate | intracellular | 3.1.13.1 | MetaCyc_GHIV_431_MONOMER or MetaCyc_GHIV_1023_MONOMER | -
MNXR24313_i | a polycistronic tRNA precursor ⇌ a tRNA precursor with a 5' extension and a short 3' extension + a polycistronic tRNA precursor | intracellular | 3.1.26.12 | - | -
MNXR37999_i | ribonucleoside diphosphate + a tRNA precursor with a 5' extension ⇌ a tRNA precursor with a 5' extension and a short 3' extension + phosphate | intracellular | 2.7.7.56 | - | -
MNXR38001_i | a tRNA precursor with a 5' extension and a short 3' extension ⇌ a tRNA precursor with a 5' extension + a nucleoside monophosphate | intracellular | 3.1.13.5 | - | -
MNXR37944_i | a tRNA precursor with a 5' extension and a long 3' trailer ⇌ a tRNA precursor with a 5' extension + a nucleoside monophosphate | intracellular | 3.1.13.1 | MetaCyc_GHIV_431_MONOMER or MetaCyc_GHIV_1023_MONOMER | -
MNXR24308_i | a tRNA precursor with a 5' extension ⇌ a single-stranded RNA + an uncharged tRNA | intracellular | 3.1.26.5 | - | -
MNXR19665_i | a tRNA precursor with a 5' extension and a short 3' extension ⇌ a single-stranded RNA + a tRNA precursor with a short 3' extension | intracellular | 3.1.26.5 | - | -
MNXR19663_i | RNase III mRNA processing substrate ⇌ RNase III processing product mRNA + 2 a single-stranded RNA | intracellular | 3.1.26.3 | MetaCyc_GHIV_2849_MONOMER | -
MNXR38002_i | a tRNA precursor with a short 3' extension ⇌ an uncharged tRNA + a nucleoside monophosphate | intracellular | 3.1.13.5 | - | -
MNXR38000_i | ribonucleoside diphosphate + an uncharged tRNA ⇌ a tRNA precursor with a short 3' extension + phosphate | intracellular | 2.7.7.56 | - | -
MNXR38004_i | a nucleoside monophosphate ⇌ mutated tRNA | intracellular | 3.1.13.1 | MetaCyc_GHIV_431_MONOMER or MetaCyc_GHIV_1023_MONOMER | -
MNXR24306_i | a polycistronic tRNA precursor ⇌ a polycistronic tRNA precursor + a tRNA precursor with a 5' extension and a long 3' trailer | intracellular | 3.1.26.12 | - | -
MNXR59141_i: Deoxynucleoside triphosphate:DNA deoxynucleotidyltransferase | 2'-deoxyribonucleoside triphosphate + DNA ⇌ diphosphate(3-) + DNA | intracellular | 2.7.7.31, 2.7.7.49, 2.7.7.7 | MetaCyc_GHIV_37_MONOMER or MetaCyc_GHIV_2033_MONOMER or MetaCyc_GHIV_2281_MONOMER or MetaCyc_GHIV_951_MONOMER or MetaCyc_GHIV_1193_MONOMER or MetaCyc_GHIV_2571_MONOMER | -
MNXR61646_i | H2O + DNA ⇌ a double stranded DNA with 5'-terminal phosphate | intracellular | 3.1.21.4, 3.1.21.5 | MetaCyc_GHIV_1388_MONOMER | -
MNXR62383_i | Geranylgeranyl diphosphate + 3 Isopentenyl diphosphate ⇌ 3 diphosphate(3-) + all-trans-Heptaprenyl diphosphate | intracellular | 2.5.1.- | MetaCyc_GHIV_2223_MONOMER | -
MNXR14612_i | diphosphate(3-) + RNA ⇌ RNA + ribonucleoside triphosphate | intracellular | 2.7.7.48, 2.7.7.6 | MetaCyc_GHIV_1891_MONOMER or MetaCyc_GHIV_1991_MONOMER or MetaCyc_GHIV_1990_MONOMER | -
MNXR17217_i | RNA + ribonucleoside diphosphate ⇌ RNA + phosphate | intracellular | 2.7.7.56, 2.7.7.8 | MetaCyc_GHIV_643_MONOMER | -
MNXR7456_i: 2'-Deoxyribonucleoside triphosphate:oxydized-thioredoxin 2'-oxidoreductase | thioredoxin + ribonucleoside triphosphate ⇌ thioredoxin disulfide + H2O + 2'-deoxyribonucleoside triphosphate | intracellular | 1.17.4.2 | MetaCyc_GHIV_2747_MONOMER | -
MNXR7457_i: 2'-Deoxyribonucleoside diphosphate:oxidized-thioredoxin 2'-oxidoreductase | thioredoxin + ribonucleoside diphosphate ⇌ thioredoxin disulfide + H2O + 2'-deoxyribonucleoside diphosphate | intracellular | 1.17.4.1 | MetaCyc_GHIV_2747_MONOMER or MetaCyc_GHIV_2746_MONOMER | -
MNXR64198_i | thioredoxin ⇌ thioredoxin disulfide + 2 e(-) | intracellular | - | - | -
MNXR8033_i: acetyl-phosphate methylamine:thioredoxin disulfide oxidoreductase(N-methylglycine-forming) | H(+) + thioredoxin + sarcosine + phosphate ⇌ thioredoxin disulfide + H2O + methylammonium + acetyl phosphate(2-) | intracellular | 1.21.4.3 | MetaCyc_GHIV_2767_MONOMER or MetaCyc_GHIV_2768_MONOMER | -
MNXR8039_i: acetyl-phosphate trimethylamine:thioredoxin disulfide oxidoreductase(N,N,N-trimethylglycine-forming) | H(+) + thioredoxin + betaine + phosphate ⇌ thioredoxin disulfide + H2O + acetyl phosphate(2-) + trimethylamine | intracellular | 1.21.4.4 | MetaCyc_GHIV_2767_MONOMER or MetaCyc_GHIV_2768_MONOMER | -
MNXR8038_i: acetyl-phosphate ammonia:thioredoxin disulfide oxidoreductase(glycine-forming) | H(+) + thioredoxin + glycine + phosphate ⇌ thioredoxin disulfide + NH4(+) + H2O + acetyl phosphate(2-) | intracellular | 1.21.4.2 | MetaCyc_GHIV_2762_MONOMER | -
MNXR24226_i | H(+) + NH4(+) ⇌ NH4(+) | intracellular | - | - | -
MNXR62931_i | H(+) + 2-iminoacetate + H2O ⇌ NH4(+) + glyoxylate | intracellular | 1.4.3.19 | - | -
MNXR57681_i | pyrazinecarboxamide + H2O ⇌ pyrazine-2-carboxylate + NH4(+) | intracellular | 3.5.1.-, 3.5.1.19 | MetaCyc_GHIV_2725_MONOMER | -
MNXR61343_i: L-glutamate:ferredoxin oxidoreductase (deaminating) | 3 H(+) + NH4(+) + 2 reduced ferredoxin + 2-oxoglutarate ⇌ 2 oxidized ferredoxin + H2O + L-glutamate | intracellular | 1.4.7.1 | MetaCyc_GHIV_833_MONOMER | -
MNXR56779_i: hydrogen:ferredoxin oxidoreductase | 2 H(+) + reduced ferredoxin ⇌ oxidized ferredoxin + H2 | intracellular | 1.12.7.2, 1.12.99.- | MetaCyc_GHIV_2193_MONOMER or MetaCyc_GHIV_2672_MONOMER | -
MNXR61748_i | a peptide + L-glutamate ⇌ a L-glutamyl peptide + H2O | intracellular | 3.4.11.7 | MetaCyc_GHIV_509_MONOMER | -
MNXR63614_i | 2 H2O + 2 ATP + 2 L-glutamine zwitterion + cobyrinate ⇌ 3 H(+) + 2 ADP + 2 L-glutamate + 2 phosphate + cob(II)yrinic acid a,c diamide(4-) | intracellular | 6.3.5.11 | MetaCyc_GHIV_183_MONOMER or MetaCyc_GHIV_569_MONOMER or MetaCyc_GHIV_668_MONOMER | -
MNXR37110_i | ATP + an N10-formyl-tetrahydrofolate + L-glutamate ⇌ ADP + an N10-formyl-tetrahydrofolate + phosphate | intracellular | 6.3.2.17 | MetaCyc_GHIV_682_MONOMER | -
MNXR37935_i | a 5,10-methylene-tetrahydrofolate + ATP + L-glutamate ⇌ a 5,10-methylene-tetrahydrofolate + ADP + phosphate | intracellular | 6.3.2.17 | MetaCyc_GHIV_682_MONOMER | -
MNXR37108_i | a tetrahydrofolate-glutamate + ATP + L-glutamate ⇌ a tetrahydrofolate-glutamate + ADP + phosphate | intracellular | 6.3.2.17 | MetaCyc_GHIV_682_MONOMER | -
MNXR1428_i: 2,3-diaminopropanoate ammonia-lyase (adding water; pyruvate-forming) | H(+) + 3-amino-L-alanine + H2O ⇌ 2 NH4(+) + pyruvate | intracellular | 4.3.1.15 | MetaCyc_GHIV_2694_MONOMER | -
MNXR1067_i: R07641 | 2 H(+) + carbamoyl phosphate(2-) + 2 ADP + phosphate ⇌ NH4(+) + 2 ATP + bicarbonate | intracellular | 6.3.4.16, 6.3.5.5 | MetaCyc_GHIV_2520_MONOMER or MetaCyc_GHIV_2521_MONOMER | -
MNXR6776_i | oxaloacetate + phosphate ⇌ bicarbonate + phosphoenolpyruvate | intracellular | 4.1.1.31 | - | -
MNXR20175_i | H(+) + a carboxylated-biotinylated [BCCP dimer] + ADP + phosphate ⇌ ATP + bicarbonate + a biotinylated [BCCP dimer] | intracellular | 6.3.4.14 | - | -
MNXR61852_i | H(+) + ADP + phosphate + malonyl-CoA ⇌ acetyl-CoA(4-) + ATP + bicarbonate | intracellular | 6.4.1.2 | MetaCyc_GHIV_1788_MONOMER | -
MNXR35737_i: Acyl-CoA:beta-D-galactoside 6-acetyltransferase | CoA + 6-O-acetyl-beta-D-galactoside ⇌ acetyl-CoA(4-) + a beta-D-galactoside | intracellular | 2.3.1.18 | MetaCyc_GHIV_1144_MONOMER | -
MNXR61995_i | CoA + 3-oxo-fatty acyl-CoA(4-) ⇌ acetyl-CoA(4-) + a 2,3,4-saturated fatty acyl CoA | intracellular | 2.3.1.16 | MetaCyc_GHIV_231_MONOMER | -
MNXR61858_i | diphosphate(3-) + AMP + a 2,3,4-saturated fatty acyl CoA ⇌ CoA + ATP + a 2,3,4-saturated fatty acid | intracellular | 6.2.1.3 | MetaCyc_GHIV_55_MONOMER | -
MNXR61857_i | an oxidized electron-transfer flavoprotein + a 2,3,4-saturated fatty acyl CoA ⇌ a reduced electron-transfer flavoprotein + a trans-2-enoyl-CoA | intracellular | 1.3.8.- | MetaCyc_GHIV_1571_MONOMER or MetaCyc_GHIV_2060_MONOMER or MetaCyc_GHIV_2684_MONOMER | -
MNXR36760_i | an oxidized electron-transfer flavoprotein + 2-methylbutanoyl-CoA ⇌ a reduced electron-transfer flavoprotein + 2-methylbut-2-enoyl-CoA | intracellular | 1.3.8.5 | - | -
MNXR63112_i | an oxidized electron-transfer flavoprotein + decanoyl-CoA ⇌ a reduced electron-transfer flavoprotein + trans-dec-2-enoyl-CoA | intracellular | 1.3.8.7 | MetaCyc_GHIV_1571_MONOMER or MetaCyc_GHIV_2060_MONOMER or MetaCyc_GHIV_2684_MONOMER | -